Thiamine metabolism in Clostridium celatum
Subsystem of 36834.9 (emmamglass/ProbioticsAndWomensHealth), a genome-scale metabolic model of Clostridium celatum. It holds 11 reactions and 14 genes.
The model file names no subsystems; reactions are grouped by the subsystem or pathway that their identifiers have in BiGG, VMH, KEGG or MetaCyc, so a group may be only a fragment of its pathway.
Gene identifiers with a prefix, such as osi:DLJ48_06985, appear to be sequence matches in KEGG and can belong to other species.

- 4-Methyl-5--2-hydroxyethyl-thiazole + ATP ⇌ 4-Methyl-5--2-phosphoethyl-thiazole + ADP + H+ in the cytosol. Hydroxyethylthiazole Kinase (EC 2.7.1.50), encoded by osi:DLJ48_06985 or cchv:BTM20_11520 or csep:CP523_12870.
- H+ + 4-Methyl-5--2-phosphoethyl-thiazole + 4-Amino-2-methyl-5-diphosphomethylpyrimidine ⇌ PPi + Thiamine phosphate in the cytosol. Tmp-Ppase (EC 2.5.1.3), encoded by cchv:BTM20_09935.
- Thiamine phosphate + H2O → Thiamin + Phosphate + H+ in the cytosol. Rxnqt-4191.D (EC 3.1.3.-, 3.1.3.100, 3.1.3.2), encoded by llm:llmg_1854 or psuu:Psuf_007680 or cbv:U729_2838.
- ATP + Thiamin ⇌ AMP + TPP + H+ in the cytosol. Thiamine Pyrophosphokinase (EC 2.7.6.2), encoded by cchv:BTM20_06610.
- H2O + TPP ⇌ Phosphate + H+ + Thiamine phosphate in the cytosol. Thiamin Diphosphate Phosphohydrolase (EC 3.6.1.15), encoded by psuu:Psuf_007680 or cbv:U729_2838.
- ATP + Thiamine phosphate → ADP + TPP in the cytosol. ATP:thiamin-phosphate phosphotransferase (EC 2.7.4.16), encoded by meku:HUW50_10705.
- ADP + Thiamine phosphate → ATP + Thiamin in the cytosol. ATP:thiamine phosphotransferase (EC 2.7.1.89), encoded by mclo:DK849_02385.
- Toxopyrimidine + 4-Methyl-5--2-hydroxyethyl-thiazole → H2O + Thiamin in the cytosol. Thiamin Hydrolase (EC 3.5.99.2), encoded by cchv:BTM20_09940.
- ATP + Toxopyrimidine ⇌ ADP + H+ + 4-Amino-5-phosphomethyl-2-methylpyrimidine in the cytosol. Hydroxymethylpyrimidine Kinase (Phosphorylating) (EC 2.7.1.49), encoded by cchv:BTM20_09950.
- 4-Amino-5-phosphomethyl-2-methylpyrimidine + ATP ⇌ 4-Amino-2-methyl-5-diphosphomethylpyrimidine + ADP in the cytosol. Hydroxymethylpyrimidine Phosphokinase (EC 2.7.4.7), encoded by cchv:BTM20_09950.
- Pyruvate + H+ + Glyceraldehyde3-phosphate → CO2 + 1-deoxy-D-xylulose5-phosphate in the cytosol. 1-Deoxy-D-Xylulose-5-Phosphate Synthase (EC 2.2.1.7), encoded by cchv:BTM20_08010 or cbk:CLL_A1441.